One subsystem of AGORA2 Staphylococcus aureus M0239, a genome-scale metabolic model of Staphylococcus aureus M0239, version 2.01: 5 reactions and 7 genes.

1. Acetoacetyl Coenzyme A:Acetate Coa-Transferase, EC 6.2.1.16
   Acetoacetate + ATP + Coenzyme A => Acetoacetyl-CoA + AMP + Diphosphate  (cytosol)
   Genes: unknown gene and (SY7_RS15060 or SY7_RS04300 or SY7_RS15300)

2. 2-Oxobutanoate formate lyase, EC 2.3.1.54
   2-Oxobutanoate + Coenzyme A => Formate + Propanoyl-CoA  (cytosol)
   Genes: SY7_RS15260

3. Phosphate acetyltransferase, EC 2.3.1.8
   hydrogenphosphate + Propanoyl-CoA => Coenzyme A + Propanoyl phosphate  (cytosol)
   Genes: SY7_RS04365

4. Propionate kinase, EC 2.7.2.1
   ADP + Propanoyl phosphate <=> ATP + Propionate  (cytosol)
   Genes: SY7_RS09435

5. Acetate Coenzyme A Ligase (ADP-Forming), EC 6.2.1.13
   ATP + Coenzyme A + Propionate => ADP + hydrogenphosphate + Propanoyl-CoA  (cytosol)
   Genes: SY7_RS09545 and unknown gene

Subsystem: Propanoate metabolism